Transport, periplasmatic in Escherichia coli DEC13A (part 4 of 6)
Subsystem of AGORA2 Escherichia coli DEC13A, a genome-scale metabolic model of Escherichia coli DEC13A, version 2.01. It holds 1146 reactions.

reaction | equation | compartment | EC | gene rule | PMID
Glycyl-L-aspartate transport via ABC system, periplasmatic | ATP [cytosol] + Glycyl-L-aspartate [periplasm] + H2O [cytosol] -> ADP [cytosol] + Glycyl-L-aspartate [cytosol] + H+ [cytosol] + phosphate [cytosol] | several | - | - | -
glycine betaine diffusion extracellular to periplasm | glycine betaine [extracellular space] <-> glycine betaine [periplasm] | several | - | - | -
Glycine betaine transport via ABC system, periplasmatic | ATP [cytosol] + glycine betaine [periplasm] + H2O [cytosol] -> ADP [cytosol] + glycine betaine [cytosol] + H+ [cytosol] + phosphate [cytosol] | several | - | - | -
Glycine betaine transport via proton symport, reversible, periplasmatic | glycine betaine [periplasm] + H+ [periplasm] <-> glycine betaine [cytosol] + H+ [cytosol] | several | - | - | -
Glycerol 3-phosphate diffusion extracellular to periplasm | Glycerol 3-phosphate [extracellular space] <-> Glycerol 3-phosphate [periplasm] | several | - | - | -
sn-Glycerol 3-phosphate transport via ABC system, periplasmatic | ATP [cytosol] + Glycerol 3-phosphate [periplasm] + H2O [cytosol] -> ADP [cytosol] + Glycerol 3-phosphate [cytosol] + H+ [cytosol] + phosphate [cytosol] | several | 3.6.3.20 | - | -
glycerol-3-phosphate transport in via proton symport irreversible, periplasmatic | Glycerol 3-phosphate [periplasm] + H+ [periplasm] -> Glycerol 3-phosphate [cytosol] + H+ [cytosol] | several | - | - | -
glycolate diffusion extracellular to periplasm | glycolate [extracellular space] <-> glycolate [periplasm] | several | - | - | -
glycolate transport via proton symport, reversible, periplasmatic | glycolate [periplasm] + H+ [periplasm] <-> glycolate [cytosol] + H+ [cytosol] | several | - | - | -
Gly-Cys diffusion extracellular to periplasm | Gly-Cys [extracellular space] <-> Gly-Cys [periplasm] | several | - | - | -
Gly-Cys ABC transporter, periplasmatic | ATP [cytosol] + Gly-Cys [periplasm] + H2O [cytosol] -> ADP [cytosol] + Gly-Cys [cytosol] + H+ [cytosol] + phosphate [cytosol] | several | - | - | -
Glycerol diffusion extracellular to periplasm | Glycerol [extracellular space] <-> Glycerol [periplasm] | several | - | - | -
Glycerol Transport via Channel, periplasmatic | Glycerol [cytosol] <-> Glycerol [periplasm] | several | - | - | -
Glycyl-L-glutamine diffusion extracellular to periplasm | Glycyl-L-glutamine [extracellular space] <-> Glycyl-L-glutamine [periplasm] | several | - | - | -
Glycyl-L-glutamine transport via ABC system, periplasmatic | ATP [cytosol] + Glycyl-L-glutamine [periplasm] + H2O [cytosol] -> ADP [cytosol] + Glycyl-L-glutamine [cytosol] + H+ [cytosol] + phosphate [cytosol] | several | - | - | -
Glycyl-L-glutamate diffusion extracellular to periplasm | Glycyl-L-glutamate [extracellular space] <-> Glycyl-L-glutamate [periplasm] | several | - | - | -
Glycyl-L-glutamate transport via ABC system, periplasmatic | ATP [cytosol] + Glycyl-L-glutamate [periplasm] + H2O [cytosol] -> ADP [cytosol] + Glycyl-L-glutamate [cytosol] + H+ [cytosol] + phosphate [cytosol] | several | - | - | -
Glycylleucine diffusion extracellular to periplasm | Glycylleucine [extracellular space] <-> Glycylleucine [periplasm] | several | - | - | -
Transport of Glycylleucine by the Apical Pept1 Amino Acid Transporters, periplasmatic | Glycylleucine [periplasm] + H+ [periplasm] -> Glycylleucine [cytosol] + H+ [cytosol] | several | - | - | -
Glycyl-L-methionine diffusion extracellular to periplasm | Glycyl-L-methionine [extracellular space] <-> Glycyl-L-methionine [periplasm] | several | - | - | -
Glycyl-L-methionine transport via ABC system, periplasmatic | ATP [cytosol] + Glycyl-L-methionine [periplasm] + H2O [cytosol] -> ADP [cytosol] + Glycyl-L-methionine [cytosol] + H+ [cytosol] + phosphate [cytosol] | several | - | - | -
Glycylphenylalanine diffusion extracellular to periplasm | Glycylphenylalanine [extracellular space] <-> Glycylphenylalanine [periplasm] | several | - | - | -
Glycyl-L-phenylalanine transport via ABC system, periplasmatic | ATP [cytosol] + Glycylphenylalanine [periplasm] + H2O [cytosol] -> ADP [cytosol] + Glycylphenylalanine [cytosol] + H+ [cytosol] + phosphate [cytosol] | several | - | - | -
Glycylproline diffusion extracellular to periplasm | Glycylproline [extracellular space] <-> Glycylproline [periplasm] | several | - | - | -
Glycyl-L-proline transport via ABC system, periplasmatic | ATP [cytosol] + Glycylproline [periplasm] + H2O [cytosol] -> ADP [cytosol] + Glycylproline [cytosol] + H+ [cytosol] + phosphate [cytosol] | several | - | - | -
Glycyl-L-tyrosine diffusion extracellular to periplasm | Glycyl-L-tyrosine [extracellular space] <-> Glycyl-L-tyrosine [periplasm] | several | - | - | -
Glycyl-L-tyrosine transport via ABC system, periplasmatic | ATP [cytosol] + Glycyl-L-tyrosine [periplasm] + H2O [cytosol] -> ADP [cytosol] + Glycyl-L-tyrosine [cytosol] + H+ [cytosol] + phosphate [cytosol] | several | - | - | -
Glycine diffusion extracellular to periplasm | Glycine [extracellular space] <-> Glycine [periplasm] | several | - | - | -
Glycine Reversible Transport via Proton Symport, periplasmatic | Glycine [periplasm] + H+ [periplasm] <-> Glycine [cytosol] + H+ [cytosol] | several | - | - | -
Gemfibrozil 1-O-Beta-Glucuronide diffusion extracellular to periplasm | Gemfibrozil 1-O-Beta-Glucuronide [extracellular space] <-> Gemfibrozil 1-O-Beta-Glucuronide [periplasm] | several | - | - | -
Glucuronate transport in via proton symport Gemfibrozil 1-O-Beta-Glucuronide, periplasmatic | Gemfibrozil 1-O-Beta-Glucuronide [periplasm] + H+ [periplasm] -> Gemfibrozil 1-O-Beta-Glucuronide [cytosol] + H+ [cytosol] | several | - | - | -
M3 Glucuronide diffusion extracellular to periplasm | M3 Glucuronide [extracellular space] <-> M3 Glucuronide [periplasm] | several | - | - | -
Glucuronate transport in via proton symport M3 Glucuronide, periplasmatic | M3 Glucuronide [periplasm] + H+ [periplasm] -> M3 Glucuronide [cytosol] + H+ [cytosol] | several | - | - | -
beta-glucuronidase reaction product export Gemfibrozil M3 (Benzoic Acid Metabolite), periplasmatic | Gemfibrozil M3 (Benzoic Acid Metabolite) [cytosol] -> Gemfibrozil M3 (Benzoic Acid Metabolite) [periplasm] | several | - | - | -
Gemfibrozil M3 (Benzoic Acid Metabolite) diffusion extracellular to periplasm | Gemfibrozil M3 (Benzoic Acid Metabolite) [extracellular space] <-> Gemfibrozil M3 (Benzoic Acid Metabolite) [periplasm] | several | - | - | -
M2 Glucuronide diffusion extracellular to periplasm | M2 Glucuronide [extracellular space] <-> M2 Glucuronide [periplasm] | several | - | - | -
Glucuronate transport in via proton symport M2 Glucuronide, periplasmatic | M2 Glucuronide [periplasm] + H+ [periplasm] -> M2 Glucuronide [cytosol] + H+ [cytosol] | several | - | - | -
beta-glucuronidase reaction product export Gemfibrozil M2 (Benzyl Alcohol Metabolite), periplasmatic | Gemfibrozil M2 (Benzyl Alcohol Metabolite) [cytosol] -> Gemfibrozil M2 (Benzyl Alcohol Metabolite) [periplasm] | several | - | - | -
Gemfibrozil M2 (Benzyl Alcohol Metabolite) diffusion extracellular to periplasm | Gemfibrozil M2 (Benzyl Alcohol Metabolite) [extracellular space] <-> Gemfibrozil M2 (Benzyl Alcohol Metabolite) [periplasm] | several | - | - | -
M1 Glucuronide diffusion extracellular to periplasm | M1 Glucuronide [extracellular space] <-> M1 Glucuronide [periplasm] | several | - | - | -
Glucuronate transport in via proton symport M1 Glucuronide, periplasmatic | M1 Glucuronide [periplasm] + H+ [periplasm] -> M1 Glucuronide [cytosol] + H+ [cytosol] | several | - | - | -
beta-glucuronidase reaction product export Gemfibrozil M1 (4-Ring Hydroxylated Metabolite), periplasmatic | Gemfibrozil M1 (4-Ring Hydroxylated Metabolite) [cytosol] -> Gemfibrozil M1 (4-Ring Hydroxylated Metabolite) [periplasm] | several | - | - | -
Gemfibrozil M1 (4-Ring Hydroxylated Metabolite) diffusion extracellular to periplasm | Gemfibrozil M1 (4-Ring Hydroxylated Metabolite) [extracellular space] <-> Gemfibrozil M1 (4-Ring Hydroxylated Metabolite) [periplasm] | several | - | - | -
beta-glucuronidase reaction product export Gemfibrozil, periplasmatic | Gemfibrozil [cytosol] -> Gemfibrozil [periplasm] | several | - | - | -
Gemfibrozil diffusion extracellular to periplasm | Gemfibrozil [extracellular space] <-> Gemfibrozil [periplasm] | several | - | - | -
Guanosine diffusion extracellular to periplasm | Guanosine [extracellular space] <-> Guanosine [periplasm] | several | - | - | -
Guanosine Transport in via Proton Symport Reversible, periplasmatic | Guanosine [periplasm] + H+ [periplasm] <-> Guanosine [cytosol] + H+ [cytosol] | several | - | - | -
glucuronide-thiomethyl-acetaminophen conjugate diffusion extracellular to periplasm | glucuronide-thiomethyl-acetaminophen conjugate [extracellular space] <-> glucuronide-thiomethyl-acetaminophen conjugate [periplasm] | several | - | - | -
Glucuronate transport in via proton symport glucuronide-thiomethyl-acetaminophen conjugate, periplasmatic | glucuronide-thiomethyl-acetaminophen conjugate [periplasm] + H+ [periplasm] -> glucuronide-thiomethyl-acetaminophen conjugate [cytosol] + H+ [cytosol] | several | - | - | -
Water diffusion extracellular to periplasm | H2O [extracellular space] <-> H2O [periplasm] | several | - | - | -
H2O Transport via Diffusion, periplasmatic | H2O [periplasm] <-> H2O [cytosol] | several | - | - | -
hydrogen transport, periplasmatic | Hydrogen [cytosol] <-> Hydrogen [periplasm] | several | - | - | -
Hydrogen diffusion extracellular to periplasm | Hydrogen [extracellular space] <-> Hydrogen [periplasm] | several | - | - | -
Hexadecanoate (n-C16:0) diffusion extracellular to periplasm | Hexadecanoate (n-C16:0) [extracellular space] <-> Hexadecanoate (n-C16:0) [periplasm] | several | - | - | -
Hexadecanoate transport via proton symport, periplasmatic | H+ [periplasm] + Hexadecanoate (n-C16:0) [periplasm] -> H+ [cytosol] + Hexadecanoate (n-C16:0) [cytosol] | several | - | - | -
hexanesulfonate diffusion extracellular to periplasm | hexanesulfonate [extracellular space] <-> hexanesulfonate [periplasm] | several | - | - | -
hexanesulfonate transport via ABC system, periplasmatic | ATP [cytosol] + H2O [cytosol] + hexanesulfonate [periplasm] -> ADP [cytosol] + H+ [cytosol] + hexanesulfonate [cytosol] + phosphate [cytosol] | several | - | - | -
Mercury (Hg+2) ABC transporter, periplasmatic | ATP [cytosol] + H2O [cytosol] + Hg2+ [cytosol] -> ADP [cytosol] + H+ [cytosol] + Hg2+ [periplasm] + phosphate [cytosol] | several | - | - | -
Hg2+ diffusion extracellular to periplasm | Hg2+ [extracellular space] <-> Hg2+ [periplasm] | several | - | - | -
L-histidine diffusion extracellular to periplasm | L-histidine [extracellular space] <-> L-histidine [periplasm] | several | - | - | -
Transport of L-Histidine by Y+ Transporter, periplasmatic | L-histidine [cytosol] <-> L-histidine [periplasm] | several | - | - | -
L-histidine transport via ABC system, periplasmatic | ATP [cytosol] + H2O [cytosol] + L-histidine [periplasm] -> ADP [cytosol] + H+ [cytosol] + L-histidine [cytosol] + phosphate [cytosol] | several | 3.6.3.21 | - | -
L histidine transport in via proton symport, periplasmatic | H+ [periplasm] + L-histidine [periplasm] -> H+ [cytosol] + L-histidine [cytosol] | several | - | - | -
Hesperetin 3,7-Diglucuronide diffusion extracellular to periplasm | Hesperetin 3,7-Diglucuronide [extracellular space] <-> Hesperetin 3,7-Diglucuronide [periplasm] | several | - | - | -
Glucuronate transport in via proton symport Hesperetin 3 7-Diglucuronide, periplasmatic | H+ [periplasm] + Hesperetin 3,7-Diglucuronide [periplasm] -> H+ [cytosol] + Hesperetin 3,7-Diglucuronide [cytosol] | several | - | - | -
Hesperetin 3-O-Glucuronide 7-Sulfate diffusion extracellular to periplasm | Hesperetin 3-O-Glucuronide 7-Sulfate [extracellular space] <-> Hesperetin 3-O-Glucuronide 7-Sulfate [periplasm] | several | - | - | -
Glucuronate transport in via proton symport Hesperetin 3-O-Glucuronide 7-Sulfate, periplasmatic | H+ [periplasm] + Hesperetin 3-O-Glucuronide 7-Sulfate [periplasm] -> H+ [cytosol] + Hesperetin 3-O-Glucuronide 7-Sulfate [cytosol] | several | - | - | -
Hesperetin 3-O-Glucuronide (Aglycone Of Hesperidin) diffusion extracellular to periplasm | Hesperetin 3-O-Glucuronide (Aglycone Of Hesperidin) [extracellular space] <-> Hesperetin 3-O-Glucuronide (Aglycone Of Hesperidin) [periplasm] | several | - | - | -
Glucuronate transport in via proton symport Hesperetin 3-O-Glucuronide (Aglycone Of Hesperidin), periplasmatic | H+ [periplasm] + Hesperetin 3-O-Glucuronide (Aglycone Of Hesperidin) [periplasm] -> H+ [cytosol] + Hesperetin 3-O-Glucuronide (Aglycone Of Hesperidin) [cytosol] | several | - | - | -
beta-glucuronidase reaction product export Hesperetin 3-O-Glucuronide (Aglycone Of Hesperidin), periplasmatic | Hesperetin 3-O-Glucuronide (Aglycone Of Hesperidin) [cytosol] -> Hesperetin 3-O-Glucuronide (Aglycone Of Hesperidin) [periplasm] | several | - | - | -
beta-glucuronidase reaction product export Hesperetin 3-O-Sulfate, periplasmatic | Hesperetin 3-O-Sulfate [cytosol] -> Hesperetin 3-O-Sulfate [periplasm] | several | - | - | -
Hesperetin 3-O-Sulfate diffusion extracellular to periplasm | Hesperetin 3-O-Sulfate [extracellular space] <-> Hesperetin 3-O-Sulfate [periplasm] | several | - | - | -
Hesperetin 7-O-Glucuronide 3-Sulfate diffusion extracellular to periplasm | Hesperetin 7-O-Glucuronide 3-Sulfate [extracellular space] <-> Hesperetin 7-O-Glucuronide 3-Sulfate [periplasm] | several | - | - | -
Glucuronate transport in via proton symport Hesperetin 7-O-Glucuronide 3-Sulfate, periplasmatic | H+ [periplasm] + Hesperetin 7-O-Glucuronide 3-Sulfate [periplasm] -> H+ [cytosol] + Hesperetin 7-O-Glucuronide 3-Sulfate [cytosol] | several | - | - | -
Hesperetin 7-O-Glucuronide (Aglycone Of Hesperidin) diffusion extracellular to periplasm | Hesperetin 7-O-Glucuronide (Aglycone Of Hesperidin) [extracellular space] <-> Hesperetin 7-O-Glucuronide (Aglycone Of Hesperidin) [periplasm] | several | - | - | -
Glucuronate transport in via proton symport Hesperetin 7-O-Glucuronide (Aglycone Of Hesperidin), periplasmatic | H+ [periplasm] + Hesperetin 7-O-Glucuronide (Aglycone Of Hesperidin) [periplasm] -> H+ [cytosol] + Hesperetin 7-O-Glucuronide (Aglycone Of Hesperidin) [cytosol] | several | - | - | -
beta-glucuronidase reaction product export Hesperetin 7-O-Glucuronide (Aglycone Of Hesperidin), periplasmatic | Hesperetin 7-O-Glucuronide (Aglycone Of Hesperidin) [cytosol] -> Hesperetin 7-O-Glucuronide (Aglycone Of Hesperidin) [periplasm] | several | - | - | -
beta-glucuronidase reaction product export Hesperetin 7-O-Sulfate, periplasmatic | Hesperetin 7-O-Sulfate [cytosol] -> Hesperetin 7-O-Sulfate [periplasm] | several | - | - | -
Hesperetin 7-O-Sulfate diffusion extracellular to periplasm | Hesperetin 7-O-Sulfate [extracellular space] <-> Hesperetin 7-O-Sulfate [periplasm] | several | - | - | -
beta-glucuronidase reaction product export Hesperetin, periplasmatic | Hesperetin [cytosol] -> Hesperetin [periplasm] | several | - | - | -
Hesperetin diffusion extracellular to periplasm | Hesperetin [extracellular space] <-> Hesperetin [periplasm] | several | - | - | -
Hypoxanthine diffusion extracellular to periplasm | Hypoxanthine [extracellular space] <-> Hypoxanthine [periplasm] | several | - | - | -
Hypoxanthine transport irreversible, periplasmatic | Hypoxanthine [periplasm] -> Hypoxanthine [cytosol] | several | - | - | -
proton diffusion extracellular to periplasm | H+ [extracellular space] <-> H+ [periplasm] | several | - | - | -
ibuprofen acyl glucuronide diffusion extracellular to periplasm | ibuprofen acyl glucuronide [extracellular space] <-> ibuprofen acyl glucuronide [periplasm] | several | - | - | -
Glucuronate transport in via proton symport ibuprofen acyl glucuronide, periplasmatic | H+ [periplasm] + ibuprofen acyl glucuronide [periplasm] -> H+ [cytosol] + ibuprofen acyl glucuronide [cytosol] | several | - | - | -
beta-glucuronidase reaction product export ibuprofen-S, periplasmatic | ibuprofen-S [cytosol] -> ibuprofen-S [periplasm] | several | - | - | -
ibuprofen-S diffusion extracellular to periplasm | ibuprofen-S [extracellular space] <-> ibuprofen-S [periplasm] | several | - | - | -
L-Idonate diffusion extracellular to periplasm | L-Idonate [extracellular space] <-> L-Idonate [periplasm] | several | - | - | -
L-idonate transport via proton symport, reversible, periplasmatic | H+ [periplasm] + L-Idonate [periplasm] <-> H+ [cytosol] + L-Idonate [cytosol] | several | 3.6.3 | - | -
L-isoleucine diffusion extracellular to periplasm | L-isoleucine [extracellular space] <-> L-isoleucine [periplasm] | several | - | - | -
L-isoleucine transport via ABC system, periplasmatic | ATP [cytosol] + H2O [cytosol] + L-isoleucine [periplasm] -> ADP [cytosol] + H+ [cytosol] + L-isoleucine [cytosol] + phosphate [cytosol] | several | - | - | -
L-isoleucine reversible transport via proton symport, periplasmatic | H+ [periplasm] + L-isoleucine [periplasm] <-> H+ [cytosol] + L-isoleucine [cytosol] | several | - | - | -
Indomethacin Glucuronide diffusion extracellular to periplasm | Indomethacin Glucuronide [extracellular space] <-> Indomethacin Glucuronide [periplasm] | several | - | - | -
Glucuronate transport in via proton symport Indomethacin Glucuronide, periplasmatic | H+ [periplasm] + Indomethacin Glucuronide [periplasm] -> H+ [cytosol] + Indomethacin Glucuronide [cytosol] | several | - | - | -
beta-glucuronidase reaction product export Indomethacin, periplasmatic | Indomethacin [cytosol] -> Indomethacin [periplasm] | several | - | - | -
Indomethacin diffusion extracellular to periplasm | Indomethacin [extracellular space] <-> Indomethacin [periplasm] | several | - | - | -
indole-3-acetate diffusion extracellular to periplasm | indole-3-acetate [extracellular space] <-> indole-3-acetate [periplasm] | several | - | - | -
Indole-3-acetate transport in via proton symport reversible, periplasmatic | H+ [periplasm] + indole-3-acetate [periplasm] <-> H+ [cytosol] + indole-3-acetate [cytosol] | several | - | - | -
Indole diffusion extracellular to periplasm | Indole [extracellular space] <-> Indole [periplasm] | several | - | - | -
Indole transport via proton symport, reversible, periplasmatic | H+ [periplasm] + Indole [periplasm] <-> H+ [cytosol] + Indole [cytosol] | several | - | - | -
Inosine diffusion extracellular to periplasm | Inosine [extracellular space] <-> Inosine [periplasm] | several | - | - | -
Inosine Transport in via Proton Symport, Reversible, periplasmatic | H+ [periplasm] + Inosine [periplasm] <-> H+ [cytosol] + Inosine [cytosol] | several | - | - | -
Indanyl Glucuronide M1 diffusion extracellular to periplasm | Indanyl Glucuronide M1 [extracellular space] <-> Indanyl Glucuronide M1 [periplasm] | several | - | - | -
Glucuronate transport in via proton symport Indanyl Glucuronide M1, periplasmatic | H+ [periplasm] + Indanyl Glucuronide M1 [periplasm] -> H+ [cytosol] + Indanyl Glucuronide M1 [cytosol] | several | - | - | -
beta-glucuronidase reaction product export Indinavir, periplasmatic | Indinavir [cytosol] -> Indinavir [periplasm] | several | - | - | -
Indinavir diffusion extracellular to periplasm | Indinavir [extracellular space] <-> Indinavir [periplasm] | several | - | - | -
Isethionic acid diffusion extracellular to periplasm | Isethionic acid [extracellular space] <-> Isethionic acid [periplasm] | several | - | - | -
isethionate transport via ABC system, periplasmatic | ATP [cytosol] + H2O [cytosol] + Isethionic acid [periplasm] -> ADP [cytosol] + H+ [cytosol] + Isethionic acid [cytosol] + phosphate [cytosol] | several | - | - | -
Isosorbide 5-Mononitrate 2-Beta-D-Glucuronide diffusion extracellular to periplasm | Isosorbide 5-Mononitrate 2-Beta-D-Glucuronide [extracellular space] <-> Isosorbide 5-Mononitrate 2-Beta-D-Glucuronide [periplasm] | several | - | - | -
Glucuronate transport in via proton symport Isosorbide 5-Mononitrate 2-Beta-D-Glucuronide, periplasmatic | H+ [periplasm] + Isosorbide 5-Mononitrate 2-Beta-D-Glucuronide [periplasm] -> H+ [cytosol] + Isosorbide 5-Mononitrate 2-Beta-D-Glucuronide [cytosol] | several | - | - | -
beta-glucuronidase reaction product export Isosorbide 5-Mononitrate, periplasmatic | Isosorbide 5-Mononitrate [cytosol] -> Isosorbide 5-Mononitrate [periplasm] | several | - | - | -
Isosorbide 5-Mononitrate  diffusion extracellular to periplasm | Isosorbide 5-Mononitrate [extracellular space] <-> Isosorbide 5-Mononitrate [periplasm] | several | - | - | -
Ketoprofen Glucuronide diffusion extracellular to periplasm | Ketoprofen Glucuronide [extracellular space] <-> Ketoprofen Glucuronide [periplasm] | several | - | - | -
Glucuronate transport in via proton symport Ketoprofen Glucuronide, periplasmatic | H+ [periplasm] + Ketoprofen Glucuronide [periplasm] -> H+ [cytosol] + Ketoprofen Glucuronide [cytosol] | several | - | - | -
beta-glucuronidase reaction product export Ketoprofen (2-(3-Benzoylphenyl)Propionic Acid), periplasmatic | Ketoprofen (2-(3-Benzoylphenyl)Propionic Acid) [cytosol] -> Ketoprofen (2-(3-Benzoylphenyl)Propionic Acid) [periplasm] | several | - | - | -
Ketoprofen (2-(3-Benzoylphenyl)Propionic Acid) diffusion extracellular to periplasm | Ketoprofen (2-(3-Benzoylphenyl)Propionic Acid) [extracellular space] <-> Ketoprofen (2-(3-Benzoylphenyl)Propionic Acid) [periplasm] | several | - | - | -
potassium diffusion extracellular to periplasm | potassium [extracellular space] <-> potassium [periplasm] | several | - | - | -
potassium transport via uniport reversible (facilitated diffusion), periplasmatic | potassium [periplasm] <-> potassium [cytosol] | several | - | - | -
potassium proton antiporter irreversible, periplasmatic | H+ [periplasm] + potassium [cytosol] -> H+ [cytosol] + potassium [periplasm] | several | - | - | -
Lactulose diffusion extracellular to periplasm | Lactulose [extracellular space] <-> Lactulose [periplasm] | several | - | - | -
Lactulose transport via proton symport, periplasmatic | H+ [periplasm] + Lactulose [periplasm] <-> H+ [cytosol] + Lactulose [cytosol] | several | - | - | -
D-lactate diffusion extracellular to periplasm | D-lactate [extracellular space] <-> D-lactate [periplasm] | several | - | - | -
D-Lactate Transport via Proton Symport, periplasmatic | H+ [periplasm] + D-lactate [periplasm] <-> H+ [cytosol] + D-lactate [cytosol] | several | - | - | -
L-lactate diffusion extracellular to periplasm | L-lactate [extracellular space] <-> L-lactate [periplasm] | several | - | - | -
L-Lactate Reversible Transport via Proton Symport, periplasmatic | H+ [periplasm] + L-lactate [periplasm] <-> H+ [cytosol] + L-lactate [cytosol] | several | - | - | -
Lactose diffusion extracellular to periplasm | Lactose [extracellular space] <-> Lactose [periplasm] | several | - | - | -
lactose transport via ABC system (import), periplasmatic | ATP [cytosol] + H2O [cytosol] + Lactose [periplasm] -> ADP [cytosol] + H+ [cytosol] + Lactose [cytosol] + phosphate [cytosol] | several | - | - | -
Lactose transport via proton symport, periplasmatic | H+ [periplasm] + Lactose [periplasm] <-> H+ [cytosol] + Lactose [cytosol] | several | - | - | -
L-cysteate(1-) diffusion extracellular to periplasm | L-cysteate(1-) [extracellular space] <-> L-cysteate(1-) [periplasm] | several | - | - | -
L-cysteate transport via ABC system, periplasmatic | L-cysteate(1-) [periplasm] + ATP [cytosol] + H2O [cytosol] -> L-cysteate(1-) [cytosol] + ADP [cytosol] + H+ [cytosol] + phosphate [cytosol] | several | - | - | -
L-leucine diffusion extracellular to periplasm | L-leucine [extracellular space] <-> L-leucine [periplasm] | several | - | - | -
L-leucine transport via ABC system, periplasmatic | ATP [cytosol] + H2O [cytosol] + L-leucine [periplasm] -> ADP [cytosol] + H+ [cytosol] + L-leucine [cytosol] + phosphate [cytosol] | several | - | - | -
L-leucine reversible transport via proton symport, periplasmatic | H+ [periplasm] + L-leucine [periplasm] <-> H+ [cytosol] + L-leucine [cytosol] | several | - | - | -
beta-glucuronidase reaction product export Losartan-E3174/ losartan-M6, periplasmatic | Losartan-E3174/ losartan-M6 [cytosol] -> Losartan-E3174/ losartan-M6 [periplasm] | several | - | - | -
Losartan-E3174/ losartan-M6 diffusion extracellular to periplasm | Losartan-E3174/ losartan-M6 [extracellular space] <-> Losartan-E3174/ losartan-M6 [periplasm] | several | - | - | -
Losartan-N1-glucuronide diffusion extracellular to periplasm | Losartan-N1-glucuronide [extracellular space] <-> Losartan-N1-glucuronide [periplasm] | several | - | - | -
Glucuronate transport in via proton symport Losartan-N1-glucuronide, periplasmatic | H+ [periplasm] + Losartan-N1-glucuronide [periplasm] -> H+ [cytosol] + Losartan-N1-glucuronide [cytosol] | several | - | - | -
Losartan-M4 (glucuronide derivative) diffusion extracellular to periplasm | Losartan-M4 (glucuronide derivative) [extracellular space] <-> Losartan-M4 (glucuronide derivative) [periplasm] | several | - | - | -
Glucuronate transport in via proton symport Losartan-M4 (glucuronide derivative), periplasmatic | H+ [periplasm] + Losartan-M4 (glucuronide derivative) [periplasm] -> H+ [cytosol] + Losartan-M4 (glucuronide derivative) [cytosol] | several | - | - | -
Losartan-N2-glucuronide / Losartan-M7 diffusion extracellular to periplasm | Losartan-N2-glucuronide / Losartan-M7 [extracellular space] <-> Losartan-N2-glucuronide / Losartan-M7 [periplasm] | several | - | - | -
Glucuronate transport in via proton symport Losartan-N2-glucuronide / Losartan-M7, periplasmatic | H+ [periplasm] + Losartan-N2-glucuronide / Losartan-M7 [periplasm] -> H+ [cytosol] + Losartan-N2-glucuronide / Losartan-M7 [cytosol] | several | - | - | -
beta-glucuronidase reaction product export Losartan, periplasmatic | Losartan [cytosol] -> Losartan [periplasm] | several | - | - | -
Losartan diffusion extracellular to periplasm | Losartan [extracellular space] <-> Losartan [periplasm] | several | - | - | -
Glycodeoxycholic Acid diffusion extracellular to periplasm | Glycodeoxycholic Acid [extracellular space] <-> Glycodeoxycholic Acid [periplasm] | several | - | - | -
Maltohexaose diffusion extracellular to periplasm | Maltohexaose [extracellular space] <-> Maltohexaose [periplasm] | several | - | - | -
maltohexaose transport via ABC system, periplasmatic | ATP [cytosol] + H2O [cytosol] + Maltohexaose [periplasm] -> ADP [cytosol] + H+ [cytosol] + Maltohexaose [cytosol] + phosphate [cytosol] | several | - | - | -
maltotriose diffusion extracellular to periplasm | maltotriose [extracellular space] <-> maltotriose [periplasm] | several | - | - | -
Maltotriose transport via ABC system, periplasmatic | ATP [cytosol] + H2O [cytosol] + maltotriose [periplasm] -> ADP [cytosol] + H+ [cytosol] + maltotriose [cytosol] + phosphate [cytosol] | several | 3.6.3 | - | -
Maltose diffusion extracellular to periplasm | Maltose [extracellular space] <-> Maltose [periplasm] | several | - | - | -
maltose transport via ABC system, periplasmatic | ATP [cytosol] + H2O [cytosol] + Maltose [periplasm] -> ADP [cytosol] + H+ [cytosol] + Maltose [cytosol] + phosphate [cytosol] | several | 3.6.3.19 | - | -
maltose transport via PEP:Pyr PTS, periplasmatic | Maltose [periplasm] + Phosphoenolpyruvate [cytosol] -> Maltose 6-phosphate [cytosol] + Pyruvate [cytosol] | several | - | - | -
(S)-malate(2-) diffusion extracellular to periplasm | L-malate [extracellular space] <-> L-malate [periplasm] | several | - | - | -
Malate transport via proton symport (2 H), periplasmatic | 2 H+ [periplasm] + L-malate [periplasm] -> 2 H+ [cytosol] + L-malate [cytosol] | several | - | - | -
L-malate reversible transport via proton symport, periplasmatic | H+ [periplasm] + L-malate [periplasm] <-> H+ [cytosol] + L-malate [cytosol] | several | - | - | -
D-Mannose 6-phosphate diffusion extracellular to periplasm | D-Mannose 6-phosphate [extracellular space] <-> D-Mannose 6-phosphate [periplasm] | several | - | - | -
Mannose-6-phosphate transport via phosphate antiport, periplasmatic | D-Mannose 6-phosphate [periplasm] + 2 phosphate [cytosol] -> D-Mannose 6-phosphate [cytosol] + 2 phosphate [periplasm] | several | - | - | -
mannotriose (beta-1,4) diffusion extracellular to periplasm | mannotriose (beta-1,4) [extracellular space] <-> mannotriose (beta-1,4) [periplasm] | several | - | - | -
mannotriose transport via ABC transporter, periplasmatic | ATP [cytosol] + H2O [cytosol] + mannotriose (beta-1,4) [periplasm] -> ADP [cytosol] + H+ [cytosol] + mannotriose (beta-1,4) [cytosol] + phosphate [cytosol] | several | - | - | -
D-Mannose diffusion extracellular to periplasm | D-Mannose [extracellular space] <-> D-Mannose [periplasm] | several | - | - | -
mannose transport via ABC transporter, periplasmatic | ATP [cytosol] + H2O [cytosol] + D-Mannose [periplasm] -> ADP [cytosol] + H+ [cytosol] + D-Mannose [cytosol] + phosphate [cytosol] | several | - | - | -
D-mannose transport via PEP:Pyr PTS, periplasmatic | D-Mannose [periplasm] + Phosphoenolpyruvate [cytosol] -> D-Mannose 6-phosphate [cytosol] + Pyruvate [cytosol] | several | - | - | -
Midazolam-Glucuronide diffusion extracellular to periplasm | Midazolam-Glucuronide [extracellular space] <-> Midazolam-Glucuronide [periplasm] | several | - | - | -
Glucuronate transport in via proton symport Midazolam-glucuronide, periplasmatic | H+ [periplasm] + Midazolam-Glucuronide [periplasm] -> H+ [cytosol] + Midazolam-Glucuronide [cytosol] | several | - | - | -
Midazolam Glucuronide diffusion extracellular to periplasm | Midazolam Glucuronide [extracellular space] <-> Midazolam Glucuronide [periplasm] | several | - | - | -
Glucuronate transport in via proton symport Midazolam Glucuronide, periplasmatic | H+ [periplasm] + Midazolam Glucuronide [periplasm] -> H+ [cytosol] + Midazolam Glucuronide [cytosol] | several | - | - | -
beta-glucuronidase reaction product export Midazolam, periplasmatic | Midazolam [cytosol] -> Midazolam [periplasm] | several | - | - | -
Midazolam diffusion extracellular to periplasm | Midazolam [extracellular space] <-> Midazolam [periplasm] | several | - | - | -
Melibiose diffusion extracellular to periplasm | Melibiose [extracellular space] <-> Melibiose [periplasm] | several | - | - | -
Melibiose transport in via symport, reversible, periplasmatic | H+ [periplasm] + Melibiose [periplasm] <-> H+ [cytosol] + Melibiose [cytosol] | several | - | - | -
methanol diffusion extracellular to periplasm | methanol [extracellular space] <-> methanol [periplasm] | several | - | - | -
Methanol Diffusion, periplasmatic | methanol [periplasm] <-> methanol [cytosol] | several | - | - | -
L-methionyl-L-alanine diffusion extracellular to periplasm | L-methionyl-L-alanine [extracellular space] <-> L-methionyl-L-alanine [periplasm] | several | - | - | -
L-methionyl-L-alanine transport via ABC system, periplasmatic | ATP [cytosol] + H2O [cytosol] + L-methionyl-L-alanine [periplasm] -> ADP [cytosol] + H+ [cytosol] + L-methionyl-L-alanine [cytosol] + phosphate [cytosol] | several | - | - | -
L-methionine-R-sulfoxide diffusion extracellular to periplasm | L-methionine-R-sulfoxide [extracellular space] <-> L-methionine-R-sulfoxide [periplasm] | several | - | - | -
L-methionine R-oxide transport via ABC system, periplasmatic | ATP [cytosol] + H2O [cytosol] + L-methionine-R-sulfoxide [periplasm] -> ADP [cytosol] + H+ [cytosol] + L-methionine-R-sulfoxide [cytosol] + phosphate [cytosol] | several | - | - | -
L-Methionine Sulfoxide diffusion extracellular to periplasm | L-Methionine Sulfoxide [extracellular space] <-> L-Methionine Sulfoxide [periplasm] | several | - | - | -
L-methionine S-oxide transport via ABC system, periplasmatic | ATP [cytosol] + H2O [cytosol] + L-Methionine Sulfoxide [periplasm] -> ADP [cytosol] + H+ [cytosol] + L-Methionine Sulfoxide [cytosol] + phosphate [cytosol] | several | - | - | -
D-Methionine diffusion extracellular to periplasm | D-Methionine [extracellular space] <-> D-Methionine [periplasm] | several | - | - | -
D-methionine transport via ABC system, periplasmatic | ATP [cytosol] + H2O [cytosol] + D-Methionine [periplasm] -> ADP [cytosol] + H+ [cytosol] + D-Methionine [cytosol] + phosphate [cytosol] | several | - | - | -
L-methionine diffusion extracellular to periplasm | L-methionine [extracellular space] <-> L-methionine [periplasm] | several | - | - | -
L-methionine transport via ABC system, periplasmatic | ATP [cytosol] + H2O [cytosol] + L-methionine [periplasm] -> ADP [cytosol] + H+ [cytosol] + L-methionine [cytosol] + phosphate [cytosol] | several | - | - | -
magnesium diffusion extracellular to periplasm | magnesium [extracellular space] <-> magnesium [periplasm] | several | - | - | -
magnesium transport via ABC system, periplasmatic | ATP [cytosol] + H2O [cytosol] + magnesium [periplasm] -> ADP [cytosol] + H+ [cytosol] + magnesium [cytosol] + phosphate [cytosol] | several | - | - | -
magnesium transport in/out via permease (no H+), periplasmatic | magnesium [cytosol] <-> magnesium [periplasm] | several | - | - | -
Misonidazole Glucuronide diffusion extracellular to periplasm | Misonidazole Glucuronide [extracellular space] <-> Misonidazole Glucuronide [periplasm] | several | - | - | -
Glucuronate transport in via proton symport Misonidazole Glucuronide, periplasmatic | H+ [periplasm] + Misonidazole Glucuronide [periplasm] -> H+ [cytosol] + Misonidazole Glucuronide [cytosol] | several | - | - | -
beta-glucuronidase reaction product export Misonidazole, periplasmatic | Misonidazole [cytosol] -> Misonidazole [periplasm] | several | - | - | -
Misonidazole diffusion extracellular to periplasm | Misonidazole [extracellular space] <-> Misonidazole [periplasm] | several | - | - | -
Menaquinone Secretion/ Uptake (Menaquinone 8), periplasmatic | Menaquinone 8 [cytosol] <-> Menaquinone 8 [periplasm] | several | - | - | -
Menaquinone 8 diffusion extracellular to periplasm | Menaquinone 8 [extracellular space] <-> Menaquinone 8 [periplasm] | several | - | - | -
Mn2+ diffusion extracellular to periplasm | Mn2+ [extracellular space] <-> Mn2+ [periplasm] | several | - | - | -
manganese transport in via proton symport, periplasmatic | H+ [periplasm] + Mn2+ [periplasm] -> H+ [cytosol] + Mn2+ [cytosol] | several | - | - | -